Sphingolipid metabolism in Escherichia coli DEC13E
Subsystem of AGORA2 Escherichia coli DEC13E, a genome-scale metabolic model of Escherichia coli DEC13E, version 2.01. It holds 10 reactions and 6 genes.

reaction | equation | compartment | EC | gene rule | PMID
N-Acetyl-D-galactosaminyl-(N-acetylneuraminyl)-D-galactosyl-D-glucosylceramide Hydrolase | N-Acetyl-D-galactosaminyl-1,4-beta-N-acetylneuraminyl-2,3-alpha-D- galactosyl-1,4-beta-D-glucosylceramide + H2O <=> N-acetylneuraminate + GA2 | cytosol | - | WP_000871512.1 | -
(N-Acetylneuraminyl)-D-galactosyl-D-glucosylceramide hydrolase | beta-D-Galactosyl-1,4-beta-D-glucosylceramide + N-acetylneuraminate <=> alpha-N-acetylneuraminosyl-(2->3)-beta-D-galactosyl-(1->4)-beta-D-glucosylceramide(1-) + H2O | cytosol | - | WP_000871512.1 | -
beta-D-Galactosyl-1,4-beta-D-glucosylceramide galactohydrolase | beta-D-Galactosyl-1,4-beta-D-glucosylceramide + H2O <=> D-Galactose + D-glucosyl-N-acylsphingosine | cytosol | - | BD77_RS20800 | -
beta-D-Galactosyl-1,4-beta-D-glucosylceramide galactohydrolase | beta-D-Galactosyl-1,4-beta-D-glucosylceramide + H2O <=> beta D-Galactose + D-glucosyl-N-acylsphingosine | cytosol | - | BD77_RS20800 | -
Sialidase, Cytosol (Neu2) | N-acetylneuraminosyl-D-galactosyl-N-acetyl-D-galactosaminyl-(N-acetylneuraminosyl)-D-galactosyl-D-glucosylceramide dianion + H2O => N-acetylneuraminate + ganglioside GM1 | cytosol | - | WP_000871512.1 | -
Serine C-Palmitoyltransferase | H+ + Palmitoyl-CoA (n-C16:0CoA) + L-serine => (2S)-1-hydroxy-3-oxooctadecan-2-aminium + CO2 + CoA | cytosol | 2.3.1.50 | WP_000184789.1 | -
S-Adenosyl-L-Methionine:Methylethanolamine Phosphate N-Methyltransferase | N-methylethanolaminium phosphate(1-) + S-Adenosyl-L-methionine <=> Phosphodimethylethanolamine + S-Adenosyl-L-homocysteine + 2 H+ | cytosol | 2.1.1.103 | WP_000139044.1 | -
S-Adenosyl-L-Methionine:Phosphodimethylethanolamine N-Methyltransferase | Phosphodimethylethanolamine + S-Adenosyl-L-methionine <=> S-Adenosyl-L-homocysteine + choline phosphate(1-) | cytosol | 2.1.1.103 | WP_000139044.1 | -
Sphingomyelin Phosphodiesterase | H2O + sphingomyelin betaine => choline phosphate(1-) + N-acylsphingosine + H+ | cytosol | 3.1.4.12 | BD77_RS00830 | -
Sphingomyelin Synthase (Homo Sapiens) | N-acylsphingosine + Phosphatidylcholine => diglyceride + sphingomyelin betaine | cytosol | - | WP_000461661.1 | -

Genes: WP_000871512.1, BD77_RS20800, BD77_RS00830, WP_000184789.1, WP_000461661.1, WP_000139044.1